NAD metabolism in Helicobacter pylori GAM260BSi
Subsystem of AGORA2 Helicobacter pylori GAM260BSi, a genome-scale metabolic model of Helicobacter pylori GAM260BSi, version 2.01. It holds 16 reactions and 11 genes.
Reactions are grouped by the subsystem they have in other AGORA2 strains.

- H2O + NAD+ -> AMP + 2 H+ + NMN in the cytoplasm. NAD diphosphatase (EC 3.6.1.22, 3.6.1.9), encoded by WP_025450336.1.
- ATP + H+ + NMN -> NAD+ + Diphosphate in the cytoplasm. nicotinamide-nucleotide adenylyltransferase (EC 2.7.7.1, 2.7.7.18), encoded by HMPREF1418_RS03465.
- ADP + H+ + NMN -> ATP + N-Ribosylnicotinamide in the cytoplasm. NMN phosphatase (EC 3.1.3.2), encoded by HMPREF1418_RS04535.
- phosphate + N-Ribosylnicotinamide <-> H+ + Nicotinamide + alpha-D-Ribose 1-phosphate in the cytoplasm. Purine-Nucleoside Phosphorylase (EC 2.4.2.-, 2.4.2.1), encoded by HMPREF1418_RS09720 or WP_001955325.1.
- H2O + Nicotinamide -> Nicotinate + Ammonium in the cytoplasm. nicotinamidase (EC 3.5.1.19), no gene assigned.
- H+ + Nicotinate + 5-Phospho-alpha-D-ribose 1-diphosphate -> Nicotinate D-ribonucleotide + Diphosphate in the cytoplasm. NAPRTase (EC 2.4.2.11), no gene assigned.
- ATP + H+ + Nicotinate D-ribonucleotide -> Deamino-NAD+ + Diphosphate in the cytoplasm. Nicotinate-Nucleotide Adenylyltransferase (EC 2.7.7.1, 2.7.7.18), encoded by 1159046.3.1063_4.peg.
- ATP + Deamino-NAD+ + Ammonium -> AMP + H+ + NAD+ + Diphosphate in the cytoplasm. NAD synthase (nh3) (EC 6.3.1.5, 6.3.5.1), encoded by 1159046.3.1246.peg.
- Deamino-NAD+ + H2O <-> AMP + 2 H+ + Nicotinate D-ribonucleotide in the cytoplasm. Deamino-NAD+ Nucleotidohydrolase (EC 3.6.1.9), encoded by WP_025450336.1.
- 5,6-Dimethylbenzimidazole + Nicotinate D-ribonucleotide -> N1-(5-Phospho-alpha-D-ribosyl)-5,6-dimethylbenzimidazole + H+ + Nicotinate in the cytoplasm. Nicotinate-nucleotide dimethylbenzimidazole phosphoribosyltransferase (EC 2.4.2.21), no gene assigned.
- H+ + Nicotinate + alpha-D-Ribose 1-phosphate <-> Nicotinate D-ribonucleoside + phosphate in the cytoplasm. nucleotide phosphatase (EC 2.4.2.1), encoded by HMPREF1418_RS09720 or WP_001955325.1.
- H2O + Nicotinate D-ribonucleotide -> Nicotinate D-ribonucleoside + phosphate in the cytoplasm. Nicotinate D-Ribonucleotide Phosphohydrolase (EC 3.1.3.-, 3.1.3.5), encoded by WP_001954536.1.
- ATP + NAD+ -> ADP + H+ + NADP+ in the cytoplasm. NAD Kinase (EC 2.7.1.23), encoded by HMPREF1418_RS09440.
- dTTP + NAD+ -> dTDP + H+ + NADP+ in the cytoplasm. NAD kinase (dTTP) (EC 2.7.1.23), encoded by HMPREF1418_RS09440.
- Dihydroxyacetone phosphate + Iminoaspartate -> 2 H2O + phosphate + quinolinate(2-) in the cytoplasm. quinolinate synthase (EC 4.1.99.-), encoded by 1159046.3.945.peg.
- 2 H+ + 5-Phospho-alpha-D-ribose 1-diphosphate + quinolinate(2-) -> CO2 + Nicotinate D-ribonucleotide + Diphosphate in the cytoplasm. Nicotinate-Nucleotide Diphosphorylase (Carboxylating) (EC 2.4.2.19), encoded by 1159046.3.946.peg.

Genes: WP_025450336.1, HMPREF1418_RS09440, 1159046.3.1246.peg, HMPREF1418_RS03465, HMPREF1418_RS04535, 1159046.3.1063_4.peg, 1159046.3.946.peg, HMPREF1418_RS09720, WP_001955325.1, WP_001954536.1, 1159046.3.945.peg